Lysine biosynthesis in an organism or community that the file does not name
Subsystem of SRR9222355.asm1 (Gibbons-Lab/2021_microbiome_course_data), a genome-scale metabolic model of an organism or community that the file does not name. It holds 4 reactions and 5 genes.
The model file names no subsystems; reactions are grouped by the subsystem or pathway that their identifiers have in BiGG, VMH, KEGG or MetaCyc, so a group may be only a fragment of its pathway.

- 2,3-Dihydrodipicolinate + H+ + Nicotinamide adenine dinucleotide - reduced -> Nicotinamide adenine dinucleotide + 2,3,4,5-Tetrahydrodipicolinate in the cytosol. Dihydrodipicolinate reductase (NADH) reversible (EC 1.3.1.26), encoded by k79_50_99.
- Acetyl-CoA + H2O + 2,3,4,5-Tetrahydrodipicolinate <-> Coenzyme A + N-Acetyl-L-2-amino-6-oxopimelate in the cytosol. L-2,3,4,5-tetrahydrodipicolinate N2-acetyltransferase (EC 2.3.1.-, 2.3.1.89), encoded by k79_50_100.
- L-Glutamate + N-Acetyl-L-2-amino-6-oxopimelate <-> 2-Oxoglutarate + N6-Acetyl-LL-2,6-diaminoheptanedioate in the cytosol. E N-acetyl-L,L-diaminopimelate aminotransferase (EC 2.6.1.-), encoded by k79_66_110.
- H2O + N6-Acetyl-LL-2,6-diaminoheptanedioate <-> LL-2,6-Diaminoheptanedioate + Acetate in the cytosol. N-acetyl-L,L-diaminopimelate deacetylase (EC 3.5.1.47), encoded by k79_18_106 or k79_53_62.

Genes: k79_66_110, k79_18_106, k79_53_62, k79_50_99, k79_50_100